Pathway: Biosynthesis of secondary metabolites - Arcanobacterium hippocoleae
KEGG pathway ahx01110
Organism: Arcanobacterium hippocoleae (Prokaryotes > Bacteria > Actinomycetota > Arcanobacterium)
Derived from the reference map by orthology, which does not show that the pathway is active here.
Only part of this genome's gene assignments is listed here.
Class: Pathway map

Trehalose biosynthesis, D-glucose-1P => trehalose (module M00565, partly present)
Step 1: D-Glucose 1-phosphate <=> ADP-glucose. ATP + D-Glucose 1-phosphate <=> Diphosphate + ADP-glucose (R00948, EC 2.7.7.27). Catalysed by glucose-1-phosphate adenylyltransferase: glgC (RQN30_00060).
Step 2: ADP-glucose <=> Amylose. Reaction R02421.
Step 3: Amylose <=> Starch (R02110, EC 2.4.1.18). Catalysed by 1,4-alpha-glucan branching enzyme: glgB (RQN30_04605).
Step 4: Starch <=> Maltodextrin. Reaction R11261.
Step 5: Maltodextrin <=> 1-alpha-D-[(1->4)-alpha-D-Glucosyl](n-1)-alpha-D-glucopyranoside (R01824, EC 5.4.99.15). Catalysed by (1->4)-alpha-D-glucan 1-alpha-D-glucosylmutase: treY (RQN30_00670).
Step 6: 1-alpha-D-[(1->4)-alpha-D-Glucosyl](n-1)-alpha-D-glucopyranoside <=> alpha,alpha-Trehalose. 1-alpha-D-[(1->4)-alpha-D-Glucosyl](n-1)-alpha-D-glucopyranoside + H2O <=> alpha,alpha-Trehalose + Maltodextrin (R11256, EC 3.2.1.141). Catalysed by maltooligosyltrehalose trehalohydrolase: treZ (RQN30_00665).

Ornithine-ammonia cycle (module M00978, partly present)
Step 1: Ammonia <=> L-Glutamine. ATP + L-Glutamate + Ammonia <=> ADP + Orthophosphate + L-Glutamine (R00253, EC 6.3.1.2). Catalysed by glutamine synthetase: glnA (RQN30_00195), glnA (RQN30_00240).
Step 2: L-Glutamine <=> Carbamoyl phosphate. 2 ATP + L-Glutamine + HCO3- + H2O <=> 2 ADP + Orthophosphate + L-Glutamate + Carbamoyl phosphate (R00575, EC 6.3.5.5). Catalysed by carbamoyl-phosphate synthase large subunit: carB (RQN30_10780).
Step 3: Carbamoyl phosphate <=> L-Citrulline. Reaction R01398.
Step 4: L-Citrulline <=> N-(L-Arginino)succinate. ATP + L-Citrulline + L-Aspartate <=> AMP + Diphosphate + N-(L-Arginino)succinate (R01954, EC 6.3.4.5). Catalysed by argininosuccinate synthase: RQN30_00235.
Step 5: N-(L-Arginino)succinate <=> L-Arginine. N-(L-Arginino)succinate <=> Fumarate + L-Arginine (R01086, EC 4.3.2.1). Catalysed by argininosuccinate lyase: argH (RQN30_00225).
Step 6: L-Arginine <=> CO2 + Ammonia. Reaction R13308.

Threonine biosynthesis, aspartate => homoserine => threonine (module M00018, partly present)
Step 1: L-Aspartate <=> 4-Phospho-L-aspartate. ATP + L-Aspartate <=> ADP + 4-Phospho-L-aspartate (R00480, EC 2.7.2.4). Catalysed by aspartate kinase: RQN30_11020.
Step 2: 4-Phospho-L-aspartate <=> L-Aspartate 4-semialdehyde. Reaction R02291.
Step 3: L-Aspartate 4-semialdehyde <=> L-Homoserine. Reaction R01773 or R01775.
Step 4: L-Homoserine <=> O-Phospho-L-homoserine. ATP + L-Homoserine <=> ADP + O-Phospho-L-homoserine (R01771, EC 2.7.1.39). Catalysed by homoserine kinase: thrB (RQN30_11045).
Step 5: O-Phospho-L-homoserine <=> L-Threonine. O-Phospho-L-homoserine + H2O <=> L-Threonine + Orthophosphate (R01466, EC 4.2.3.1). Catalysed by threonine synthase: RQN30_11040.

Further reactions
Chorismate <=> Isochorismate (R01717, EC 5.4.4.2). Catalysed by menaquinone-specific isochorismate synthase: RQN30_09910.
Isochorismate <=> 2-Succinyl-5-enolpyruvyl-6-hydroxy-3-cyclohexene-1-carboxylate. Isochorismate + 2-Oxoglutarate <=> 2-Succinyl-5-enolpyruvyl-6-hydroxy-3-cyclohexene-1-carboxylate + CO2 (R08165, EC 2.2.1.9). Catalysed by 2-succinyl-5-enolpyruvyl-6-hydroxy-3-cyclohexene-1-carboxylate synthase: menD (RQN30_05070).
2-Succinylbenzoyl-CoA <=> 1,4-Dihydroxy-2-naphthoyl-CoA. 2-Succinylbenzoyl-CoA <=> 1,4-Dihydroxy-2-naphthoyl-CoA + H2O (R07263, EC 4.1.3.36). Catalysed by naphthoate synthase: RQN30_05085.
(S)-2-Acetolactate <=> 3-Hydroxy-3-methyl-2-oxobutanoic acid (R05071, EC 1.1.1.86). Catalysed by ketol-acid reductoisomerase: ilvC (RQN30_10540).
3-Hydroxy-3-methyl-2-oxobutanoic acid <=> (R)-2,3-Dihydroxy-3-methylbutanoate. (R)-2,3-Dihydroxy-3-methylbutanoate + NADP+ <=> 3-Hydroxy-3-methyl-2-oxobutanoic acid + NADPH + H+ (R04440, EC 1.1.1.86). Catalysed by ketol-acid reductoisomerase: ilvC.
(S)-2-Aceto-2-hydroxybutanoate <=> (R)-3-Hydroxy-3-methyl-2-oxopentanoate (R05069, EC 1.1.1.86). Catalysed by ketol-acid reductoisomerase: ilvC.
(R)-3-Hydroxy-3-methyl-2-oxopentanoate <=> (R)-2,3-Dihydroxy-3-methylpentanoate. (R)-2,3-Dihydroxy-3-methylpentanoate + NADP+ <=> (R)-3-Hydroxy-3-methyl-2-oxopentanoate + NADPH + H+ (R05068, EC 1.1.1.86). Catalysed by ketol-acid reductoisomerase: ilvC.
Protoporphyrin <=> Heme. Protoporphyrin + Fe2+ <=> Heme + 2 H+ (R00310, EC 4.98.1.1). Catalysed by protoporphyrin/coproporphyrin ferrochelatase: hemH (RQN30_02850).
Glycine <=> L-Serine. 5,10-Methylenetetrahydrofolate + Glycine + H2O <=> Tetrahydrofolate + L-Serine (R00945, EC 2.1.2.1). Catalysed by glycine hydroxymethyltransferase: glyA (RQN30_03565).
D-Glyceraldehyde 3-phosphate + Pyruvate <=> 1-Deoxy-D-xylulose 5-phosphate. Pyruvate + D-Glyceraldehyde 3-phosphate <=> 1-Deoxy-D-xylulose 5-phosphate + CO2 (R05636, EC 2.2.1.7). Catalysed by 1-deoxy-D-xylulose-5-phosphate synthase: RQN30_00635.
1-Deoxy-D-xylulose 5-phosphate <=> 2-C-Methyl-D-erythritol 4-phosphate. 2-C-Methyl-D-erythritol 4-phosphate + NADP+ <=> 1-Deoxy-D-xylulose 5-phosphate + NADPH + H+ (R05688, EC 1.1.1.267). Catalysed by 1-deoxy-D-xylulose-5-phosphate reductoisomerase: dxr (RQN30_02920).
2-C-Methyl-D-erythritol 4-phosphate <=> 4-(Cytidine 5'-diphospho)-2-C-methyl-D-erythritol. 2-C-Methyl-D-erythritol 4-phosphate + CTP <=> 4-(Cytidine 5'-diphospho)-2-C-methyl-D-erythritol + Diphosphate (R05633, EC 2.7.7.60). Catalysed by 2-C-methyl-D-erythritol 4-phosphate cytidylyltransferase: ispD (RQN30_08430).
Indoleglycerol phosphate <=> Indole. Indoleglycerol phosphate <=> Indole + D-Glyceraldehyde 3-phosphate (R02340, EC 4.2.1.20). Catalysed by tryptophan synthase alpha chain: trpA (RQN30_03710).
L-Methionine <=> S-Adenosyl-L-methionine. Orthophosphate + Diphosphate + S-Adenosyl-L-methionine <=> ATP + L-Methionine + H2O (R00177, EC 2.5.1.6). Catalysed by S-adenosylmethionine synthetase: metK (RQN30_01170), metK (RQN30_06030).
2-Dehydro-3-deoxy-D-arabino-heptonate 7-phosphate <=> 3-Dehydroquinate. 2-Dehydro-3-deoxy-D-arabino-heptonate 7-phosphate <=> 3-Dehydroquinate + Orthophosphate (R03083, EC 4.2.3.4). Catalysed by 3-dehydroquinate synthase: aroB (RQN30_01215).
3-Dehydroquinate <=> 3-Dehydroshikimate. 3-Dehydroquinate <=> 3-Dehydroshikimate + H2O (R03084, EC 4.2.1.10). Catalysed by 3-dehydroquinate dehydratase I: aroD (RQN30_08465).
Shikimate <=> Shikimate 3-phosphate. ATP + Shikimate <=> ADP + Shikimate 3-phosphate (R02412, EC 2.7.1.71). Catalysed by shikimate kinase: RQN30_01220.
5-O-(1-Carboxyvinyl)-3-phosphoshikimate <=> Chorismate. 5-O-(1-Carboxyvinyl)-3-phosphoshikimate <=> Chorismate + Orthophosphate (R01714, EC 4.2.3.5). Catalysed by chorismate synthase: aroC (RQN30_01225).
Citrate <=> cis-Aconitate. Citrate <=> cis-Aconitate + H2O (R01325, EC 4.2.1.3). Catalysed by aconitate hydratase A / 2-methylisocitrate dehydratase: acnA (RQN30_00625).
cis-Aconitate <=> Isocitrate. Isocitrate <=> cis-Aconitate + H2O (R01900, EC 4.2.1.3). Catalysed by aconitate hydratase A / 2-methylisocitrate dehydratase: acnA.
Chorismate <=> Anthranilate. Chorismate + Ammonia <=> Anthranilate + Pyruvate + H2O (R00985, EC 4.1.3.27). Catalysed by anthranilate synthase component I: trpE (RQN30_03750).
Chorismate <=> Anthranilate. Chorismate + L-Glutamine <=> Anthranilate + Pyruvate + L-Glutamate (R00986, EC 4.1.3.27). Catalysed by anthranilate synthase component I: trpE.
Indoleglycerol phosphate <=> L-Tryptophan. L-Serine + Indoleglycerol phosphate <=> L-Tryptophan + D-Glyceraldehyde 3-phosphate + H2O (R02722, EC 4.2.1.20). Catalysed by tryptophan synthase alpha chain: trpA.
3-Methyl-2-oxobutanoic acid <=> 2-Dehydropantoate. 5,10-Methylenetetrahydrofolate + 3-Methyl-2-oxobutanoic acid + H2O <=> Tetrahydrofolate + 2-Dehydropantoate (R01226, EC 2.1.2.11). Catalysed by 3-methyl-2-oxobutanoate hydroxymethyltransferase: panB (RQN30_00190).
(R)-Pantoate + beta-Alanine <=> Pantothenate. ATP + (R)-Pantoate + beta-Alanine <=> AMP + Diphosphate + Pantothenate (R02473, EC 6.3.2.1). Catalysed by pantoate--beta-alanine ligase: panC (RQN30_09325).
Prephenate <=> Phenylpyruvate. Prephenate <=> Phenylpyruvate + H2O + CO2 (R01373, EC 4.2.1.51). Catalysed by prephenate dehydratase: pheA (RQN30_08085).
Phenylpyruvate <=> L-Phenylalanine. L-Phenylalanine + 2-Oxoglutarate <=> Phenylpyruvate + L-Glutamate (R00694, EC 2.6.1.1). Catalysed by aspartate aminotransferase: RQN30_04355.
alpha-Isopropylmalate <=> 2-Isopropylmaleate. alpha-Isopropylmalate <=> 2-Isopropylmaleate + H2O (R03968, EC 4.2.1.33). Catalysed by 3-isopropylmalate/(R)-2-methylmalate dehydratase large subunit: leuC (RQN30_01885); 3-isopropylmalate/(R)-2-methylmalate dehydratase small subunit: leuD (RQN30_01880).
(2R,3S)-3-Isopropylmalate <=> 2-Isopropylmaleate. (2R,3S)-3-Isopropylmalate <=> 2-Isopropylmaleate + H2O (R04001, EC 4.2.1.33). Catalysed by 3-isopropylmalate/(R)-2-methylmalate dehydratase large subunit: leuC; 3-isopropylmalate/(R)-2-methylmalate dehydratase small subunit: leuD.
L-Arogenate <=> L-Phenylalanine. L-Arogenate <=> L-Phenylalanine + H2O + CO2 (R00691, EC 4.2.1.51). Catalysed by prephenate dehydratase: pheA.
trans,trans-Farnesyl diphosphate <=> di-trans,poly-cis-Undecaprenyl diphosphate. trans,trans-Farnesyl diphosphate + 8 Isopentenyl diphosphate <=> di-trans,poly-cis-Undecaprenyl diphosphate + 8 Diphosphate (R06447, EC 2.5.1.31). Catalysed by undecaprenyl diphosphate synthase: uppS (RQN30_12350).
L-Aspartate <=> Oxaloacetate. L-Aspartate + 2-Oxoglutarate <=> Oxaloacetate + L-Glutamate (R00355, EC 2.6.1.1). Catalysed by aspartate aminotransferase: RQN30_04355.
Pyruvate <=> Acetyl-CoA. Pyruvate + CoA + NAD+ <=> Acetyl-CoA + CO2 + NADH + H+ (R00209, EC 1.2.1.104). Catalysed by pyruvate dehydrogenase E1 component: aceE (RQN30_02185); pyruvate dehydrogenase E2 component (dihydrolipoyllysine-residue acetyltransferase): sucB (RQN30_01620).
Oxaloacetate <=> Phosphoenolpyruvate. GTP + Oxaloacetate <=> GDP + Phosphoenolpyruvate + CO2 (R00431, EC 4.1.1.32). Catalysed by phosphoenolpyruvate carboxykinase (GTP): RQN30_08995.
Oxaloacetate <=> Phosphoenolpyruvate. ITP + Oxaloacetate <=> IDP + Phosphoenolpyruvate + CO2 (R00726, EC 4.1.1.32). Catalysed by phosphoenolpyruvate carboxykinase (GTP): RQN30_08995.
L-Tyrosine <=> 3-(4-Hydroxyphenyl)pyruvate. L-Tyrosine + 2-Oxoglutarate <=> 3-(4-Hydroxyphenyl)pyruvate + L-Glutamate (R00734, EC 2.6.1.1). Catalysed by aspartate aminotransferase: RQN30_04355.
Dimethylallyl diphosphate <=> tRNA containing 6-isopentenyladenosine. Dimethylallyl diphosphate + tRNA adenine <=> Diphosphate + tRNA containing 6-isopentenyladenosine (R01122, EC 2.5.1.75). Catalysed by tRNA dimethylallyltransferase: miaA (RQN30_02730).
O-Phospho-L-serine <=> 3-Phosphonooxypyruvate. O-Phospho-L-serine + 2-Oxoglutarate <=> 3-Phosphonooxypyruvate + L-Glutamate (R04173, EC 2.6.1.52). Catalysed by phosphoserine aminotransferase: serC (RQN30_12205).
2-(2'-Methylthio)ethylmalic acid <=> 3-(2'-Methylthio)ethylmalic acid (R08620, EC 4.2.1.170). Catalysed by 3-isopropylmalate/(R)-2-methylmalate dehydratase large subunit: leuC.
2-Phospho-D-glycerate <=> Phosphoenolpyruvate. 2-Phospho-D-glycerate <=> Phosphoenolpyruvate + H2O (R00658, EC 4.2.1.11). Catalysed by enolase 1/2/3: eno (RQN30_09385).
2-Phospho-D-glycerate <=> 3-Phospho-D-glycerate (R01518, EC 5.4.2.11). Catalysed by 2,3-bisphosphoglycerate-dependent phosphoglycerate mutase: RQN30_01685.
Ammonia <=> L-Glutamine. L-Glutamine + H2O <=> L-Glutamate + Ammonia (R00256, EC 6.3.5.5). Catalysed by carbamoyl-phosphate synthase large subunit: carB.
Phosphatidate <=> 1-Acyl-sn-glycerol 3-phosphate. Phosphatidate + CoA <=> 1-Acyl-sn-glycerol 3-phosphate + Acyl-CoA (R02241, EC 2.3.1.51). Catalysed by 1-acyl-sn-glycerol-3-phosphate acyltransferase: RQN30_05480.
ADP <=> ATP. ATP + NDP <=> ADP + Nucleoside triphosphate (R00331, EC 2.7.4.6). Catalysed by nucleoside-diphosphate kinase: ndk (RQN30_11420).
sn-Glycerol 3-phosphate <=> Glycerone phosphate. sn-Glycerol 3-phosphate + FAD <=> Glycerone phosphate + FADH2 (R00848, EC 1.1.5.3). Catalysed by glycerol-3-phosphate dehydrogenase subunit B: glpB (RQN30_09740).
D-Fructose 1,6-bisphosphate <=> Glycerone phosphate + D-Glyceraldehyde 3-phosphate (R01068, EC 4.1.2.13). Catalysed by fructose-bisphosphate aldolase, class II: fbaA (RQN30_05515).
D-Glyceraldehyde 3-phosphate <=> Glycerone phosphate (R01015, EC 5.3.1.1). Catalysed by triosephosphate isomerase (TIM): tpiA (RQN30_00920).
D-Glyceraldehyde 3-phosphate <=> 3-Phospho-D-glyceroyl phosphate. D-Glyceraldehyde 3-phosphate + Orthophosphate + NAD+ <=> 3-Phospho-D-glyceroyl phosphate + NADH + H+ (R01061, EC 1.2.1.12). Catalysed by glyceraldehyde 3-phosphate dehydrogenase (phosphorylating): gap (RQN30_00910).
D-Fructose 6-phosphate <=> D-Fructose 1,6-bisphosphate. Diphosphate + D-Fructose 6-phosphate <=> Orthophosphate + D-Fructose 1,6-bisphosphate (R00764, EC 2.7.1.90). Catalysed by diphosphate-dependent phosphofructokinase: RQN30_00340.
Indole <=> L-Tryptophan. L-Serine + Indole <=> L-Tryptophan + H2O (R00674, EC 4.2.1.20). Catalysed by tryptophan synthase alpha chain: trpA.
Starch <=> D-Glucose 1-phosphate. Starch + Orthophosphate <=> Amylose + D-Glucose 1-phosphate (R02111, EC 2.4.1.1). Catalysed by 4-alpha-glucanotransferase: malQ (RQN30_10915).
L-Homoserine <=> O-Succinyl-L-homoserine. Succinyl-CoA + L-Homoserine <=> CoA + O-Succinyl-L-homoserine (R01777, EC 2.3.1.46). Catalysed by homoserine O-succinyltransferase/O-acetyltransferase: metA (RQN30_05055).
Succinate <=> Succinyl-CoA. ATP + Succinate + CoA <=> ADP + Orthophosphate + Succinyl-CoA (R00405, EC 6.2.1.5). Catalysed by succinyl-CoA synthetase beta subunit: sucC (RQN30_03680).
Succinate <=> Fumarate. Quinone + Succinate <=> Hydroquinone + Fumarate (R02164, EC 1.3.5.1). Catalysed by succinate dehydrogenase flavoprotein subunit: RQN30_03955.
Fe-coproporphyrin III <=> Coproporphyrin III. Fe-coproporphyrin III + 2 H+ <=> Coproporphyrin III + Fe2+ (R11329, EC 4.99.1.9). Catalysed by protoporphyrin/coproporphyrin ferrochelatase: hemH.
IMP <=> Xanthosine 5'-phosphate. IMP + NAD+ + H2O <=> Xanthosine 5'-phosphate + NADH + H+ (R01130, EC 1.1.1.205). Catalysed by IMP dehydrogenase: guaB (RQN30_03925).
Xanthosine 5'-phosphate <=> Xanthine. Xanthosine 5'-phosphate + Diphosphate <=> Xanthine + 5-Phospho-alpha-D-ribose 1-diphosphate (R02142, EC 2.4.2.8). Catalysed by hypoxanthine phosphoribosyltransferase: hpt (RQN30_09275).
Xanthosine <=> Xanthine. Xanthosine + Orthophosphate <=> Xanthine + alpha-D-Ribose 1-phosphate (R02297, EC 2.4.2.1). Catalysed by purine-nucleoside phosphorylase: deoD (RQN30_02055).
L-Asparagine <=> L-Aspartate. ATP + L-Aspartate + L-Glutamine + H2O <=> AMP + Diphosphate + L-Asparagine + L-Glutamate (R00578, EC 6.3.5.4). Catalysed by asparagine synthase (glutamine-hydrolysing): asnB (RQN30_07065).
beta-D-Glucose <=> beta-D-Glucose 6-phosphate. Polyphosphate + beta-D-Glucose <=> Polyphosphate + beta-D-Glucose 6-phosphate (R02187, EC 2.7.1.63). Catalysed by polyphosphate glucokinase: RQN30_00180.
alpha-D-Glucose <=> alpha-D-Glucose 6-phosphate. Polyphosphate + alpha-D-Glucose <=> Polyphosphate + alpha-D-Glucose 6-phosphate (R02189, EC 2.7.1.63). Catalysed by polyphosphate glucokinase: RQN30_00180.
Bilirubin beta-diglucuronide <=> D-Urobilinogen. Bilirubin beta-diglucuronide + 2 H2O + 3 Reduced acceptor <=> D-Urobilinogen + 2 D-Glucuronate + 3 Acceptor (R04979, EC 3.2.1.31). Catalysed by beta-glucuronidase: uidA (RQN30_09870).
5-Phosphoribosylamine <=> 5'-Phosphoribosylglycinamide. ATP + 5-Phosphoribosylamine + Glycine <=> ADP + Orthophosphate + 5'-Phosphoribosylglycinamide (R04144, EC 6.3.4.13). Catalysed by phosphoribosylamine---glycine ligase: purD (RQN30_00590).
5'-Phosphoribosylglycinamide <=> 5'-Phosphoribosyl-N-formylglycinamide. 10-Formyltetrahydrofolate + 5'-Phosphoribosylglycinamide <=> Tetrahydrofolate + 5'-Phosphoribosyl-N-formylglycinamide (R04325, EC 2.1.2.2). Catalysed by phosphoribosylglycinamide formyltransferase 1: purN (RQN30_00570).
2-(Formamido)-N1-(5'-phosphoribosyl)acetamidine <=> Aminoimidazole ribotide. ATP + 2-(Formamido)-N1-(5'-phosphoribosyl)acetamidine <=> ADP + Orthophosphate + Aminoimidazole ribotide (R04208, EC 6.3.3.1). Catalysed by phosphoribosylformylglycinamidine cyclo-ligase: purM (RQN30_00565).
5-Carboxyamino-1-(5-phospho-D-ribosyl)imidazole <=> 1-(5-Phospho-D-ribosyl)-5-amino-4-imidazolecarboxylate (R07405, EC 5.4.99.18). Catalysed by 5-(carboxyamino)imidazole ribonucleotide mutase: purE (RQN30_00555).
